# Pyrimidine metabolism - Thermomonas sp. XSG
KEGG pathway thex00240
Organism: Thermomonas sp. XSG (Prokaryotes > Bacteria > other Gammaproteobacteria > Thermomonas)
Genes are placed on KEGG's reference pathway by orthology. The organism may not use every step.
Only part of this genome's gene assignments is listed here.
Class: Metabolism > Nucleotide metabolism

Pyrimidine deoxyribonucleotide biosynthesis, UDP => dTTP (module M00938, complete in this genome):
1. UDP => dUDP. Reaction R02018.
2. dUDP <=> dUTP. ATP + dUDP <=> ADP + dUTP (R02331, EC 2.7.4.6). Catalysed by nucleoside-diphosphate kinase: ndk (ICG51_000130).
3. dUTP => dUMP. dUTP + H2O <=> dUMP + Diphosphate (R02100, EC 3.6.1.23). Catalysed by dUTP diphosphatase: dut (ICG51_001165).
4. dUMP => dTMP. Reaction R02101 or R06613.
5. dTMP => dTDP. ATP + dTMP <=> ADP + dTDP (R02094, EC 2.7.4.9). Catalysed by dTMP kinase: ICG51_002159.
6. dTDP <=> dTTP. ATP + dTDP <=> ADP + dTTP (R02093, EC 2.7.4.6). Catalysed by nucleoside-diphosphate kinase: ndk.

De novo pyrimidine biosynthesis, glutamine (+ PRPP) => UMP (module M00051, partly present):
1. L-Glutamine => Carbamoyl phosphate. 2 ATP + L-Glutamine + HCO3- + H2O <=> 2 ADP + Orthophosphate + L-Glutamate + Carbamoyl phosphate (R00575, EC 6.3.5.5). Catalysed by carbamoyl-phosphate synthase large subunit: carB (ICG51_000182); carbamoyl-phosphate synthase small subunit: carA (ICG51_000183).
2. Carbamoyl phosphate => N-Carbamoyl-L-aspartate. Reaction R01397.
3. N-Carbamoyl-L-aspartate <=> (S)-Dihydroorotate. (S)-Dihydroorotate + H2O <=> N-Carbamoyl-L-aspartate (R01993, EC 3.5.2.3). Catalysed by dihydroorotase: pyrC (ICG51_000278).
4. (S)-Dihydroorotate <=> Orotate. (S)-Dihydroorotate + Quinone <=> Orotate + Hydroquinone (R01868, EC 1.3.5.2). Catalysed by dihydroorotate dehydrogenase: ICG51_000438.
5. Orotate + 5-Phospho-alpha-D-ribose 1-diphosphate <=> Orotidine 5'-phosphate. Orotidine 5'-phosphate + Diphosphate <=> Orotate + 5-Phospho-alpha-D-ribose 1-diphosphate (R01870, EC 2.4.2.10). Catalysed by orotate phosphoribosyltransferase: pyrE (ICG51_001162).
6. Orotidine 5'-phosphate => UMP. Orotidine 5'-phosphate <=> UMP + CO2 (R00965, EC 4.1.1.23). Catalysed by orotidine-5'-phosphate decarboxylase: pyrF (ICG51_001093).

Further reactions:
* UDP <=> UTP. ATP + UDP <=> ADP + UTP (R00156, EC 2.7.4.6). Catalysed by nucleoside-diphosphate kinase: ndk.
* CTP <=> CDP. ATP + CDP <=> ADP + CTP (R00570, EC 2.7.4.6). Catalysed by nucleoside-diphosphate kinase: ndk.
* Uracil => UMP. UMP + Diphosphate <=> Uracil + 5-Phospho-alpha-D-ribose 1-diphosphate (R00966, EC 2.4.2.9). Catalysed by uracil phosphoribosyltransferase: upp (ICG51_000540).
* UMP => Uridine. UMP + H2O <=> Uridine + Orthophosphate (R00963, EC 3.1.3.5). Catalysed by 5'/3'-nucleotidase: surE (ICG51_000691).
* UMP => Uracil. UMP + H2O <=> Uracil + D-Ribose 5-phosphate (R12955, EC 3.2.2.10). Catalysed by pyrimidine/purine-5'-nucleotide nucleosidase: ICG51_000488.
* dUMP => dUDP. ATP + dUMP <=> ADP + dUDP (R02098, EC 2.7.4.9). Catalysed by dTMP kinase: ICG51_002159.
* dUMP => Deoxyuridine. dUMP + H2O <=> Deoxyuridine + Orthophosphate (R02102, EC 3.1.3.5). Catalysed by 5'/3'-nucleotidase: surE.
* dTMP => Thymidine. dTMP + H2O <=> Thymidine + Orthophosphate (R01569, EC 3.1.3.5). Catalysed by 5'/3'-nucleotidase: surE.
* dTMP => Thymine. dTMP + H2O <=> Thymine + 2-Deoxy-D-ribose 1-phosphate (R12956, EC 3.2.2.10). Catalysed by pyrimidine/purine-5'-nucleotide nucleosidase: ICG51_000488.
* dTTP => dTMP. dTTP + H2O <=> dTMP + Diphosphate (R11323, EC 3.6.1.9). Catalysed by nucleoside triphosphate diphosphatase: mazG (ICG51_000899).
* UTP => UMP. UTP + H2O <=> UMP + Diphosphate (R00662, EC 3.6.1.9). Catalysed by nucleoside triphosphate diphosphatase: mazG.
* CTP => CMP. CTP + H2O <=> CMP + Diphosphate (R00515, EC 3.6.1.9). Catalysed by nucleoside triphosphate diphosphatase: mazG.
* CMP => Cytosine. CMP + H2O <=> Cytosine + D-Ribose 5-phosphate (R00510, EC 3.2.2.10). Catalysed by pyrimidine/purine-5'-nucleotide nucleosidase: ICG51_000488.
* CMP => Cytidine. CMP + H2O <=> Cytidine + Orthophosphate (R00511, EC 3.1.3.5). Catalysed by 5'/3'-nucleotidase: surE.
* dCDP <=> dCTP. ATP + dCDP <=> ADP + dCTP (R02326, EC 2.7.4.6). Catalysed by nucleoside-diphosphate kinase: ndk.
* dCMP => Deoxycytidine. dCMP + H2O <=> Deoxycytidine + Orthophosphate (R01664, EC 3.1.3.5). Catalysed by 5'/3'-nucleotidase: surE.
* 2'-Deoxy-5-hydroxymethylcytidine-5'-diphosphate => 2'-Deoxy-5-hydroxymethylcytidine-5'-triphosphate. 2'-Deoxy-5-hydroxymethylcytidine-5'-diphosphate + ATP <=> 2'-Deoxy-5-hydroxymethylcytidine-5'-triphosphate + ADP (R00139, EC 2.7.4.6). Catalysed by nucleoside-diphosphate kinase: ndk.
* 3'-UMP => Uridine. 3'-UMP + H2O <=> Uridine + Orthophosphate (R01877, EC 3.1.3.6). Catalysed by 5'/3'-nucleotidase: surE.
* 3'-CMP => Cytidine. 3'-CMP + H2O <=> Cytidine + Orthophosphate (R02370, EC 3.1.3.6). Catalysed by 5'/3'-nucleotidase: surE.

Modules complete in this genome:
* Pyrimidine deoxyribonucleotide biosynthesis, UDP => dTTP (M00938)
